# Carbon metabolism - Paenibacillus polymyxa E681
KEGG pathway ppy01200
Organism: Paenibacillus polymyxa E681 (Prokaryotes > Bacteria > Bacilli > Paenibacillus)
The steps and any description are KEGG's general ones. This genome's genes are matched to them by orthology.
Class: Pathway map

Carbon metabolism is the most basic aspect of life. This map presents an overall view of central carbon metabolism, where the number of carbons is shown for each compound denoted by a circle, excluding a cofactor (CoA, CoM, THF, or THMPT) that is replaced by an asterisk. The map contains carbon utilization pathways of glycolysis (map00010), pentose phosphate pathway (map00030), and citrate cycle (map00020), and six known carbon fixation pathways (map00710 and map00720) as well as some pathways of methane metabolism (map00680). The six carbon fixation pathways are: (1) reductive pentose phosphate cycle (Calvin cycle) in plants and cyanobacteria that perform oxygenic photosynthesis, (2) reductive citrate cycle in photosynthetic green sulfur bacteria and some chemolithoautotrophs, (3) 3-hydroxypropionate bi-cycle in photosynthetic green nonsulfur bacteria, two variants of 4-hydroxybutyrate pathways in Crenarchaeota called (4) hydroxypropionate-hydroxybutyrate cycle and (5) dicarboxylate-hydroxybutyrate cycle, and (6) reductive acetyl-CoA pathway in methanogenic bacteria.

[Pentose phosphate pathway (Pentose phosphate cycle) (module M00004, complete in this genome)]
(1) beta-D-Glucose 6-phosphate => D-Glucono-1,5-lactone 6-phosphate. beta-D-Glucose 6-phosphate + NADP+ <=> D-Glucono-1,5-lactone 6-phosphate + NADPH + H+ (R02736, EC 1.1.1.363, 1.1.1.49). Catalysed by glucose-6-phosphate 1-dehydrogenase: PPE_02028, PPE_03961. Alternatively: beta-D-Glucose 6-phosphate + NAD+ <=> D-Glucono-1,5-lactone 6-phosphate + NADH + H+ (R10907, EC 1.1.1.363). Catalysed by glucose-6-phosphate 1-dehydrogenase: PPE_02028, PPE_03961.
(2) D-Glucono-1,5-lactone 6-phosphate => 6-Phospho-D-gluconate. D-Glucono-1,5-lactone 6-phosphate + H2O <=> 6-Phospho-D-gluconate (R02035, EC 3.1.1.31). Catalysed by 6-phosphogluconolactonase: PPE_00469, PPE_02033.
(3) 6-Phospho-D-gluconate => D-Ribulose 5-phosphate. 6-Phospho-D-gluconate + NADP+ <=> D-Ribulose 5-phosphate + CO2 + NADPH + H+ (R01528, EC 1.1.1.44). Catalysed by 6-phosphogluconate dehydrogenase: PPE_02029, PPE_02966. Alternatively: 6-Phospho-D-gluconate + NAD+ <=> D-Ribulose 5-phosphate + CO2 + NADH + H+ (R10221, EC 1.1.1.343). Catalysed by 6-phosphogluconate dehydrogenase: PPE_02029, PPE_02966.
(4) D-Ribulose 5-phosphate <=> D-Xylulose 5-phosphate (R01529, EC 5.1.3.1). Catalysed by ribulose-phosphate 3-epimerase: PPE_02911.
(5) From the product of step 3: D-Ribulose 5-phosphate <=> D-Ribose 5-phosphate. D-Ribose 5-phosphate <=> D-Ribulose 5-phosphate (R01056, EC 5.3.1.6). Catalysed by ribose 5-phosphate isomerase A: PPE_01811.
(6) D-Ribose 5-phosphate + D-Xylulose 5-phosphate <=> Sedoheptulose 7-phosphate + D-Glyceraldehyde 3-phosphate. Sedoheptulose 7-phosphate + D-Glyceraldehyde 3-phosphate <=> D-Ribose 5-phosphate + D-Xylulose 5-phosphate (R01641, EC 2.2.1.1). Catalysed by transketolase: PPE_01269.
(7) Sedoheptulose 7-phosphate + D-Glyceraldehyde 3-phosphate <=> D-Erythrose 4-phosphate + D-Fructose 6-phosphate (R08575, EC 2.2.1.2). Catalysed by transaldolase: PPE_01804.
(8) D-Erythrose 4-phosphate + D-Xylulose 5-phosphate <=> D-Fructose 6-phosphate + D-Glyceraldehyde 3-phosphate. D-Fructose 6-phosphate + D-Glyceraldehyde 3-phosphate <=> D-Erythrose 4-phosphate + D-Xylulose 5-phosphate (R01067, EC 2.2.1.1). Catalysed by transketolase: PPE_01269.
(9) D-Fructose 6-phosphate <=> alpha-D-Glucose 6-phosphate. alpha-D-Glucose 6-phosphate <=> D-Fructose 6-phosphate (R13199, EC 5.3.1.9). Catalysed by glucose-6-phosphate isomerase: pgi (PPE_01272).
(10) alpha-D-Glucose 6-phosphate <=> beta-D-Glucose 6-phosphate (R02739, EC 5.3.1.9). Catalysed by glucose-6-phosphate isomerase: pgi.

[Glycolysis (Embden-Meyerhof pathway), glucose => pyruvate (module M00001, complete in this genome)]
(1) alpha-D-Glucose => alpha-D-Glucose 6-phosphate. ATP + alpha-D-Glucose <=> ADP + alpha-D-Glucose 6-phosphate (R01786, EC 2.7.1.2). Catalysed by glucokinase: PPE_00185, PPE_00345.
(2) alpha-D-Glucose 6-phosphate <=> D-Fructose 6-phosphate. Reaction R13199 (pgi), as in step 9 of module M00004.
(3) D-Fructose 6-phosphate => D-Fructose 1,6-bisphosphate. ATP + D-Fructose 6-phosphate <=> ADP + D-Fructose 1,6-bisphosphate (R00756, EC 2.7.1.11). Catalysed by 6-phosphofructokinase 1: PPE_01700.
(4) D-Fructose 1,6-bisphosphate <=> Glycerone phosphate + D-Glyceraldehyde 3-phosphate (R01068, EC 4.1.2.13). Catalysed by fructose-bisphosphate aldolase, class II: PPE_00137.
(5) Glycerone phosphate <=> D-Glyceraldehyde 3-phosphate. D-Glyceraldehyde 3-phosphate <=> Glycerone phosphate (R01015, EC 5.3.1.1). Catalysed by triosephosphate isomerase (TIM): tpiA (PPE_00197).
(6) D-Glyceraldehyde 3-phosphate <=> 3-Phospho-D-glyceroyl phosphate. D-Glyceraldehyde 3-phosphate + Orthophosphate + NAD+ <=> 3-Phospho-D-glyceroyl phosphate + NADH + H+ (R01061, EC 1.2.1.12). Catalysed by glyceraldehyde 3-phosphate dehydrogenase (phosphorylating): PPE_00195.
(7) 3-Phospho-D-glyceroyl phosphate <=> 3-Phospho-D-glycerate. ATP + 3-Phospho-D-glycerate <=> ADP + 3-Phospho-D-glyceroyl phosphate (R01512, EC 2.7.2.3). Catalysed by phosphoglycerate kinase: pgk (PPE_00196).
(8) 3-Phospho-D-glycerate <=> 2-Phospho-D-glycerate. 2-Phospho-D-glycerate <=> 3-Phospho-D-glycerate (R01518, EC 5.4.2.11, 5.4.2.12). Catalysed by 2,3-bisphosphoglycerate-dependent phosphoglycerate mutase: PPE_00112, gpmA (PPE_04664); 2,3-bisphosphoglycerate-independent phosphoglycerate mutase: PPE_00198.
(9) 2-Phospho-D-glycerate <=> Phosphoenolpyruvate. 2-Phospho-D-glycerate <=> Phosphoenolpyruvate + H2O (R00658, EC 4.2.1.11). Catalysed by enolase 1/2/3: eno (PPE_00199).
(10) Phosphoenolpyruvate => Pyruvate. ATP + Pyruvate <=> ADP + Phosphoenolpyruvate (R00200, EC 2.7.1.40). Catalysed by pyruvate kinase: PPE_00286, PPE_01576.

[Citrate cycle (TCA cycle, Krebs cycle) (module M00009, complete in this genome)]
(1) Acetyl-CoA + Oxaloacetate <=> Citrate. Citrate + CoA <=> Acetyl-CoA + H2O + Oxaloacetate (R00351, EC 2.3.3.5). Catalysed by 2-methylcitrate synthase: PPE_01586.
(2) Citrate => Isocitrate. Citrate <=> cis-Aconitate + H2O (R01325, EC 4.2.1.3). Catalysed by aconitate hydratase A / 2-methylisocitrate dehydratase: PPE_00714. Then: Isocitrate <=> cis-Aconitate + H2O (R01900, EC 4.2.1.3). Catalysed by aconitate hydratase A / 2-methylisocitrate dehydratase: PPE_00714. Alternatively: Citrate <=> Isocitrate (R01324, EC 4.2.1.3). Catalysed by aconitate hydratase A / 2-methylisocitrate dehydratase: PPE_00714.
(3) Isocitrate => 2-Oxoglutarate. Isocitrate + NADP+ <=> Oxalosuccinate + NADPH + H+ (R01899, EC 1.1.1.42). Catalysed by isocitrate dehydrogenase: PPE_01587. Then: Oxalosuccinate <=> 2-Oxoglutarate + CO2 (R00268, EC 1.1.1.42). Catalysed by isocitrate dehydrogenase: PPE_01587. Alternatively: Isocitrate + NADP+ <=> 2-Oxoglutarate + CO2 + NADPH + H+ (R00267, EC 1.1.1.42). Catalysed by isocitrate dehydrogenase: PPE_01587.
(4) 2-Oxoglutarate + Enzyme N6-(lipoyl)lysine => [Dihydrolipoyllysine-residue succinyltransferase] S-succinyldihydrolipoyllysine. 2-Oxoglutarate + Thiamin diphosphate <=> 3-Carboxy-1-hydroxypropyl-ThPP + CO2 (R00621, EC 1.2.4.2). Catalysed by 2-oxoglutarate dehydrogenase E1 component: PPE_01349. Then: 3-Carboxy-1-hydroxypropyl-ThPP + Enzyme N6-(lipoyl)lysine <=> [Dihydrolipoyllysine-residue succinyltransferase] S-succinyldihydrolipoyllysine + Thiamin diphosphate (R03316, EC 1.2.4.2). Catalysed by 2-oxoglutarate dehydrogenase E1 component: PPE_01349. Alternatively: 2-Oxoglutarate + Enzyme N6-(lipoyl)lysine <=> [Dihydrolipoyllysine-residue succinyltransferase] S-succinyldihydrolipoyllysine + CO2 (R01700, EC 1.2.4.2). Catalysed by 2-oxoglutarate dehydrogenase E1 component: PPE_01349.
(5) [Dihydrolipoyllysine-residue succinyltransferase] S-succinyldihydrolipoyllysine => Succinyl-CoA + Enzyme N6-(dihydrolipoyl)lysine. Succinyl-CoA + Enzyme N6-(dihydrolipoyl)lysine <=> CoA + [Dihydrolipoyllysine-residue succinyltransferase] S-succinyldihydrolipoyllysine (R02570, EC 2.3.1.61). Catalysed by 2-oxoglutarate dehydrogenase E2 component (dihydrolipoamide succinyltransferase): PPE_01350.
(6) Enzyme N6-(dihydrolipoyl)lysine => Enzyme N6-(lipoyl)lysine. Enzyme N6-(dihydrolipoyl)lysine + NAD+ <=> Enzyme N6-(lipoyl)lysine + NADH + H+ (R07618, EC 1.8.1.4). Catalysed by dihydrolipoyl dehydrogenase: PPE_01610, PPE_02529, PPE_02823.
(7) Succinyl-CoA <=> Succinate. ATP + Succinate + CoA <=> ADP + Orthophosphate + Succinyl-CoA (R00405, EC 6.2.1.5). Catalysed by succinyl-CoA synthetase alpha subunit: PPE_01874; succinyl-CoA synthetase beta subunit: sucC (PPE_01873).
(8) Succinate <=> Fumarate. Quinone + Succinate <=> Hydroquinone + Fumarate (R02164, EC 1.3.5.1). Catalysed by succinate dehydrogenase flavoprotein subunit: sdhA (PPE_03868); succinate dehydrogenase iron-sulfur subunit: PPE_03867; succinate dehydrogenase cytochrome b subunit: PPE_03869.
(9) Fumarate <=> (S)-Malate. (S)-Malate <=> Fumarate + H2O (R01082, EC 4.2.1.2). Catalysed by fumarate hydratase, class II: fumC (PPE_02449).
(10) (S)-Malate => Oxaloacetate. (S)-Malate + NAD+ <=> Oxaloacetate + NADH + H+ (R00342, EC 1.1.1.37). Catalysed by malate dehydrogenase: PPE_01588. Alternatively: (S)-Malate + Quinone <=> Oxaloacetate + Hydroquinone (R00361, EC 1.1.5.4). Catalysed by malate dehydrogenase (quinone): PPE_04841.

[Formaldehyde assimilation, ribulose monophosphate pathway (module M00345, complete in this genome)]
(1) D-Ribulose 5-phosphate + Formaldehyde <=> D-arabino-Hex-3-ulose 6-phosphate (R05338, EC 4.1.2.43). Catalysed by 3-hexulose-6-phosphate synthase: PPE_04673.
(2) D-arabino-Hex-3-ulose 6-phosphate <=> D-Fructose 6-phosphate (R05339, EC 5.3.1.27). Catalysed by 6-phospho-3-hexuloisomerase: PPE_04674.
(3) D-Fructose 6-phosphate => D-Fructose 1,6-bisphosphate. Reaction R00756 (PPE_01700), as in step 3 of module M00001.
(4) D-Fructose 1,6-bisphosphate <=> D-Glyceraldehyde 3-phosphate. Reaction R01068 (PPE_00137), as in step 4 of module M00001.

[Glycine cleavage system (module M00621, complete in this genome)]
(1) Glycine + Lipoylprotein <=> [Protein]-S8-aminomethyldihydrolipoyllysine + CO2 (R03425, EC 1.4.4.2). Catalysed by glycine cleavage system P protein (glycine dehydrogenase) subunit 1: PPE_03545; glycine cleavage system P protein (glycine dehydrogenase) subunit 2: PPE_03546.
(2) [Protein]-S8-aminomethyldihydrolipoyllysine + Tetrahydrofolate <=> Dihydrolipoylprotein + 5,10-Methylenetetrahydrofolate + Ammonia (R04125, EC 2.1.2.10). Catalysed by glycine cleavage system T protein (aminomethyltransferase): PPE_03544.
(3) Dihydrolipoylprotein => Lipoylprotein. Dihydrolipoylprotein + NAD+ <=> Lipoylprotein + NADH + H+ (R03815, EC 1.8.1.4). Catalysed by dihydrolipoyl dehydrogenase: PPE_01610, PPE_02529, PPE_02823.
(4) From the substrate of step 2: Glycine + Tetrahydrofolate => Ammonia + 5,10-Methylenetetrahydrofolate. Glycine + Tetrahydrofolate + NAD+ <=> 5,10-Methylenetetrahydrofolate + Ammonia + CO2 + NADH + H+ (R01221, EC 1.4.1.27). Catalysed by glycine cleavage system P protein (glycine dehydrogenase) subunit 1: PPE_03545; glycine cleavage system P protein (glycine dehydrogenase) subunit 2: PPE_03546; dihydrolipoyl dehydrogenase: PPE_01610, PPE_02529, PPE_02823; glycine cleavage system T protein (aminomethyltransferase): PPE_03544; glycine cleavage system H protein: PPE_03543.

[Cysteine biosynthesis, serine => cysteine (module M00021, complete in this genome)]
(1) L-Serine => O-Acetyl-L-serine. L-Serine + Acetyl-CoA <=> O-Acetyl-L-serine + CoA (R00586, EC 2.3.1.30). Catalysed by serine O-acetyltransferase: PPE_04301.
(2) O-Acetyl-L-serine + Hydrogen sulfide => L-Cysteine. O-Acetyl-L-serine + Hydrogen sulfide <=> L-Cysteine + Acetate (R00897, EC 2.5.1.47). Catalysed by cysteine synthase: PPE_00064, PPE_00904, PPE_03023.

[Phosphate acetyltransferase-acetate kinase pathway, acetyl-CoA => acetate (module M00579, complete in this genome)]
(1) Acetyl-CoA <=> Acetyl phosphate. Acetyl-CoA + Orthophosphate <=> CoA + Acetyl phosphate (R00230, EC 2.3.1.8). Catalysed by putative phosphotransacetylase: PPE_01967.
(2) Acetyl phosphate <=> Acetate. ATP + Acetate <=> ADP + Acetyl phosphate (R00315, EC 2.7.2.1). Catalysed by acetate kinase: PPE_02699.

[Reductive pentose phosphate cycle (Calvin cycle) (module M00165, partly present)]
(1) CO2 + D-Ribulose 1,5-bisphosphate => 3-Phospho-D-glycerate. Reaction R00024. No gene is listed for this step.
(2) 3-Phospho-D-glycerate <=> 3-Phospho-D-glyceroyl phosphate. Reaction R01512 (pgk), as in step 7 of module M00001.
(3) 3-Phospho-D-glyceroyl phosphate <=> D-Glyceraldehyde 3-phosphate. Reaction R01061 (PPE_00195), as in step 6 of module M00001.
(4) D-Glyceraldehyde 3-phosphate <=> Glycerone phosphate. Reaction R01015 (tpiA), as in step 5 of module M00001.
(5) D-Glyceraldehyde 3-phosphate + Glycerone phosphate <=> D-Fructose 1,6-bisphosphate. Reaction R01068 (PPE_00137), as in step 4 of module M00001.
(6) D-Fructose 1,6-bisphosphate => D-Fructose 6-phosphate. D-Fructose 1,6-bisphosphate + H2O <=> D-Fructose 6-phosphate + Orthophosphate (R00762, EC 3.1.3.11). Catalysed by fructose-1,6-bisphosphatase II: glpX (PPE_02171).
(7) D-Fructose 6-phosphate + D-Glyceraldehyde 3-phosphate <=> D-Erythrose 4-phosphate + D-Xylulose 5-phosphate. Reaction R01067 (PPE_01269), as in step 8 of module M00004.
(8) D-Erythrose 4-phosphate + Glycerone phosphate => Sedoheptulose 1,7-bisphosphate. Sedoheptulose 1,7-bisphosphate <=> Glycerone phosphate + D-Erythrose 4-phosphate (R01829, EC 4.1.2.13). Catalysed by fructose-bisphosphate aldolase, class II: PPE_00137.
(9) From the product of step 7: D-Erythrose 4-phosphate + D-Fructose 6-phosphate <=> Sedoheptulose 7-phosphate + D-Glyceraldehyde 3-phosphate. Reaction R08575 (PPE_01804), as in step 7 of module M00004.
(10) From the product of step 8: Sedoheptulose 1,7-bisphosphate => Sedoheptulose 7-phosphate. Reaction R01845. No gene is listed for this step.
(11) Sedoheptulose 7-phosphate + D-Glyceraldehyde 3-phosphate <=> D-Ribose 5-phosphate + D-Xylulose 5-phosphate. Reaction R01641 (PPE_01269), as in step 6 of module M00004.
(12) D-Ribose 5-phosphate <=> D-Ribulose 5-phosphate. Reaction R01056 (PPE_01811), as in step 5 of module M00004.
(13) From the product of step 11: D-Xylulose 5-phosphate <=> D-Ribulose 5-phosphate. Reaction R01529 (PPE_02911), as in step 4 of module M00004.
(14) D-Ribulose 5-phosphate => D-Ribulose 1,5-bisphosphate. Reaction R01523. No gene is listed for this step.

[Semi-phosphorylative Entner-Doudoroff pathway, gluconate => glycerate-3P (module M00308, partly present)]
(1) D-Gluconic acid => 2-Dehydro-3-deoxy-D-gluconate. Reaction R01538. No gene is listed for this step.
(2) 2-Dehydro-3-deoxy-D-gluconate => 2-Dehydro-3-deoxy-6-phospho-D-gluconate. ATP + 2-Dehydro-3-deoxy-D-gluconate <=> ADP + 2-Dehydro-3-deoxy-6-phospho-D-gluconate (R01541, EC 2.7.1.45). Catalysed by 2-dehydro-3-deoxygluconokinase: PPE_04633.
(3) 2-Dehydro-3-deoxy-6-phospho-D-gluconate <=> D-Glyceraldehyde 3-phosphate + Pyruvate (R05605, EC 4.1.2.14). Catalysed by 2-dehydro-3-deoxyphosphogluconate aldolase / (4S)-4-hydroxy-2-oxoglutarate aldolase: PPE_04631.
(4) D-Glyceraldehyde 3-phosphate <=> 3-Phospho-D-glyceroyl phosphate. Reaction R01061 (PPE_00195), as in step 6 of module M00001.
(5) 3-Phospho-D-glyceroyl phosphate <=> 3-Phospho-D-glycerate. Reaction R01512 (pgk), as in step 7 of module M00001.

[Serine biosynthesis, glycerate-3P => serine (module M00020, partly present)]
(1) 3-Phospho-D-glycerate => 3-Phosphonooxypyruvate. 3-Phospho-D-glycerate + NAD+ <=> 3-Phosphonooxypyruvate + NADH + H+ (R01513, EC 1.1.1.95). Catalysed by D-3-phosphoglycerate dehydrogenase / 2-oxoglutarate reductase: PPE_02781.
(2) 3-Phosphonooxypyruvate => O-Phospho-L-serine. O-Phospho-L-serine + 2-Oxoglutarate <=> 3-Phosphonooxypyruvate + L-Glutamate (R04173, EC 2.6.1.52). Catalysed by phosphoserine aminotransferase: PPE_01423.
(3) O-Phospho-L-serine => L-Serine. Reaction R00582. No gene is listed for this step.

[Further reactions]
Acetyl-CoA => Malonyl-CoA. ATP + Acetyl-CoA + HCO3- <=> ADP + Orthophosphate + Malonyl-CoA (R00742, EC 6.4.1.2). Catalysed by acetyl-CoA carboxylase, biotin carboxylase subunit: PPE_02846; acetyl-CoA carboxylase carboxyl transferase subunit alpha: PPE_01575; acetyl-CoA carboxylase carboxyl transferase subunit beta: PPE_01574; acetyl-CoA carboxylase biotin carboxyl carrier protein: PPE_02847.
Acetoacetyl-CoA <=> Acetyl-CoA. 2 Acetyl-CoA <=> CoA + Acetoacetyl-CoA (R00238, EC 2.3.1.9). Catalysed by acetyl-CoA C-acetyltransferase: PPE_01175.
Acetyl-CoA <=> Pyruvate. 2 Reduced ferredoxin + Acetyl-CoA + CO2 + 2 H+ <=> 2 Oxidized ferredoxin + Pyruvate + CoA (R01196, EC 1.2.7.1). Catalysed by pyruvate ferredoxin oxidoreductase alpha subunit: PPE_02798; pyruvate ferredoxin oxidoreductase gamma subunit: PPE_02799.
Phosphoenolpyruvate => Oxaloacetate. Orthophosphate + Oxaloacetate <=> H2O + Phosphoenolpyruvate + CO2 (R00345, EC 4.1.1.31). Catalysed by phosphoenolpyruvate carboxylase: PPE_04220.
Hydrogen peroxide => Oxygen. 2 Hydrogen peroxide <=> Oxygen + 2 H2O (R00009, EC 1.11.1.6). Catalysed by catalase: PPE_02435.
Glycine => L-Serine. 5,10-Methylenetetrahydrofolate + Glycine + H2O <=> Tetrahydrofolate + L-Serine (R00945, EC 2.1.2.1). Catalysed by glycine hydroxymethyltransferase: glyA (PPE_04468).
(S)-Malate <=> Pyruvate. (S)-Malate + NAD+ <=> Pyruvate + CO2 + NADH + H+ (R00214, EC 1.1.1.38). Catalysed by malate dehydrogenase (oxaloacetate-decarboxylating): PPE_01305, PPE_02985, PPE_03209, PPE_03596, PPE_03731.
Acetate => Acetyl-CoA. ATP + Acetate + CoA <=> AMP + Diphosphate + Acetyl-CoA (R00235, EC 6.2.1.1). Catalysed by acetyl-CoA synthetase: PPE_02308, PPE_02952.
CO2 => Formate. CO2 + Hydrogen <=> Formate (R12754, EC 1.17.98.5). Catalysed by formate dehydrogenase (hydrogenase) / hydrogen-dependent carbon dioxide reductase: PPE_02669; iron hydrogenase HydA2: PPE_02671; FeS-containing electron transfer protein: PPE_02670, PPE_02672.
Formate + Tetrahydrofolate => 10-Formyltetrahydrofolate. Tetrahydrofolate + Formate + ATP <=> ADP + Orthophosphate + 10-Formyltetrahydrofolate (R00943, EC 6.3.4.3). Catalysed by formate--tetrahydrofolate ligase: PPE_01216.
10-Formyltetrahydrofolate => 5,10-Methenyltetrahydrofolate. 5,10-Methenyltetrahydrofolate + H2O <=> 10-Formyltetrahydrofolate + H+ (R01655, EC 3.5.4.9). Catalysed by methylenetetrahydrofolate dehydrogenase (NADP+) / methenyltetrahydrofolate cyclohydrolase: PPE_00883, PPE_02841; methenyltetrahydrofolate cyclohydrolase: PPE_00882.
5,10-Methenyltetrahydrofolate => 5,10-Methylenetetrahydrofolate. 5,10-Methylenetetrahydrofolate + NADP+ <=> 5,10-Methenyltetrahydrofolate + NADPH (R01220, EC 1.5.1.5). Catalysed by methylenetetrahydrofolate dehydrogenase (NADP+) / methenyltetrahydrofolate cyclohydrolase: PPE_00883, PPE_02841.
D-Ribose 5-phosphate <=> 5-Phospho-alpha-D-ribose 1-diphosphate. ATP + D-Ribose 5-phosphate <=> AMP + 5-Phospho-alpha-D-ribose 1-diphosphate (R01049, EC 2.7.6.1). Catalysed by ribose-phosphate pyrophosphokinase: PPE_00037.
(Z)-But-2-ene-1,2,3-tricarboxylate <=> (2S,3R)-3-Hydroxybutane-1,2,3-tricarboxylate. (2S,3R)-3-Hydroxybutane-1,2,3-tricarboxylate <=> (Z)-But-2-ene-1,2,3-tricarboxylate + H2O (R04425, EC 4.2.1.99). Catalysed by aconitate hydratase A / 2-methylisocitrate dehydratase: PPE_00714.
Pyruvate => Acetyl-CoA. Pyruvate + CoA + NAD+ <=> Acetyl-CoA + CO2 + NADH + H+ (R00209, EC 1.2.1.104). Catalysed by pyruvate dehydrogenase E1 component subunit alpha: PPE_02532; pyruvate dehydrogenase E1 component subunit beta: PPE_02531; dihydrolipoyl dehydrogenase: PPE_01610, PPE_02529, PPE_02823; pyruvate dehydrogenase E2 component (dihydrolipoyllysine-residue acetyltransferase): PPE_02530.
Crotonoyl-CoA => Butanoyl-CoA. Butanoyl-CoA + NAD+ <=> Crotonoyl-CoA + NADH + H+ (R01171, EC 1.3.1.44). Catalysed by enoyl-[acyl-carrier protein] reductase / trans-2-enoyl-CoA reductase (NAD+): PPE_01659, PPE_03475.
(S)-3-Hydroxybutanoyl-CoA <=> Acetoacetyl-CoA. (S)-3-Hydroxybutanoyl-CoA + NADP+ <=> Acetoacetyl-CoA + NADPH + H+ (R01976, EC 1.1.1.157). Catalysed by 3-hydroxybutyryl-CoA dehydrogenase: PPE_02700.
2-Oxoglutarate => Succinyl-CoA. 2-Oxoglutarate + CoA + NAD+ <=> Succinyl-CoA + CO2 + NADH + H+ (R08549, EC 1.2.1.105). Catalysed by 2-oxoglutarate dehydrogenase E1 component: PPE_01349; dihydrolipoyl dehydrogenase: PPE_01610, PPE_02529, PPE_02823; 2-oxoglutarate dehydrogenase E2 component (dihydrolipoamide succinyltransferase): PPE_01350.
alpha-D-Glucose 6-phosphate <=> beta-D-Fructose 6-phosphate (R02740, EC 5.3.1.9). Catalysed by glucose-6-phosphate isomerase: pgi.
L-Serine => Ammonia + Pyruvate. L-Serine <=> Pyruvate + Ammonia (R00220, EC 4.3.1.17, 4.3.1.19). Catalysed by L-serine dehydratase: PPE_00389, PPE_00390; threonine dehydratase: PPE_00793.
Formate => CO2. Formate + NAD+ <=> H+ + CO2 + NADH (R00519, EC 1.17.1.9). Catalysed by formate dehydrogenase major subunit: PPE_03286.
D-Gluconic acid => 6-Phospho-D-gluconate. ATP + D-Gluconic acid <=> ADP + 6-Phospho-D-gluconate (R01737, EC 2.7.1.12). Catalysed by gluconokinase: PPE_00456, PPE_04828.
Formaldehyde => Formate. S-(Hydroxymethyl)glutathione + NAD+ <=> S-Formylglutathione + NADH + H+ (R06983, EC 1.1.1.284). Catalysed by S-(hydroxymethyl)glutathione dehydrogenase / alcohol dehydrogenase: PPE_02400.

[Modules complete in this genome]
Cysteine biosynthesis, serine => cysteine (M00021)
Formaldehyde assimilation, ribulose monophosphate pathway (M00345)
Citrate cycle, first carbon oxidation, oxaloacetate => 2-oxoglutarate (M00010)
Citrate cycle, second carbon oxidation, 2-oxoglutarate => oxaloacetate (M00011)
Glycolysis, core module involving three-carbon compounds (M00002)
Pentose phosphate pathway (Pentose phosphate cycle) (M00004)
PRPP biosynthesis, ribose-5P => PRPP (M00005)
Pentose phosphate pathway, oxidative phase, glucose-6P => ribulose-5P (M00006)
Glycolysis (Embden-Meyerhof pathway), glucose => pyruvate (M00001)
Pentose phosphate pathway, non-oxidative phase, fructose-6P => ribose-5P (M00007)
Citrate cycle (TCA cycle, Krebs cycle) (M00009)
Glycine cleavage system (M00621)
Phosphate acetyltransferase-acetate kinase pathway, acetyl-CoA => acetate (M00579)
Pentose phosphate pathway, archaea, fructose-6P => ribose-5P (M00580)
CAM (Crassulacean acid metabolism), dark (M00168)
Pyruvate oxidation, pyruvate => acetyl-CoA (M00307)
